Lactobacillus rhamnosus 2166 (Tjmoutinho/Lactobacillus): Methane metabolism
Organism: Lacticaseibacillus rhamnosus
3 reactions and 9 genes.
The model file names no subsystems; reactions are grouped by the subsystem or pathway that their identifiers have in BiGG, VMH, KEGG or MetaCyc, so a group may be only a fragment of its pathway.

1. ATP:D-fructose-6-phosphate 1-phosphotransferase, EC 2.7.1.11
   ATP + D-fructose-6-phosphate ⇌ ADP + H+ + D-fructose-1,6-bisphosphate  (cytosol)
   Genes: 1381116_._3_._peg_._1304 or 1381116_._3_._peg_._2797

2. D-Fructose-1,6-bisphosphate 1-phosphohydrolase, EC 3.1.3.11
   H2O + D-fructose-1,6-bisphosphate → Phosphate + D-fructose-6-phosphate  (cytosol)
   Genes: (1381116_._3_._peg_._2850 or 1381116_._3_._peg_._2851) or 1381116_._3_._peg_._2796

3. D-fructose-1,6-bisphosphate D-glyceraldehyde-3-phosphate-lyase (glycerone-phosphate-forming), EC 4.1.2.13
   D-fructose-1,6-bisphosphate ⇌ Glycerone-phosphate + Glyceraldehyde3-phosphate  (cytosol)
   Genes: 1381116_._3_._peg_._2289 or 1381116_._3_._peg_._2655 or 1381116_._3_._peg_._2913 or 1381116_._3_._peg_._357

Genes: 1381116_._3_._peg_._1304, 1381116_._3_._peg_._2797, 1381116_._3_._peg_._2850, 1381116_._3_._peg_._2851, 1381116_._3_._peg_._2796, 1381116_._3_._peg_._2289, 1381116_._3_._peg_._2655, 1381116_._3_._peg_._2913, 1381116_._3_._peg_._357